One subsystem of Bacteroides_thetaiotaomicron_VPI_5482&Escherichia_coli_str_K_12_substr_MG1655 (Aruldoss-Immanuel/Community_model), a genome-scale metabolic model of Bacteroides thetaiotaomicron: 964 reactions and 72 genes (part 6 of 12).

322. Beta-N-acetylhexosaminidase, mucin-type O-glycans, extracellular
   released mucin-type O-glycan No 167 + H2O => released mucin-type O-glycan No 124 + N-acetyl-D-glucosamine  (e org1)
   Genes: 226186.12.peg.191_org1 or 226186.12.peg.456_org1 or 226186.12.peg.459_org1 or 226186.12.peg.460_org1 or 226186.12.peg.507_org1 or 226186.12.peg.1068_org1 or 226186.12.peg.1659_org1 or 226186.12.peg.1665_org1 or 226186.12.peg.2501_org1 or 226186.12.peg.2517_org1 or 226186.12.peg.3240_org1 or 226186.12.peg.3657_org1 or 226186.12.peg.3930_org1 or 226186.12.peg.4413_org1 or 226186.12.peg.4472_org1 or 226186.12.peg.4761_org1

323. Sialidase, mucin-type O-glycans, extracellular
   released mucin-type O-glycan No 124 + H2O => released mucin-type O-glycan No 20 + N-acetylneuraminate  (e org1)
   Genes: 226186.12.peg.455_org1 or 226186.12.peg.2798_org1 or 226186.12.peg.3667_org1

324. Sialidase, mucin-type O-glycans, extracellular
   released mucin-type O-glycan No 167 + H2O => released mucin-type O-glycan No 16 + N-acetylneuraminate  (e org1)
   Genes: 226186.12.peg.455_org1 or 226186.12.peg.2798_org1 or 226186.12.peg.3667_org1

325. Beta-N-acetylhexosaminidase, mucin-type O-glycans, extracellular
   released mucin-type O-glycan No 16 + H2O => released mucin-type O-glycan No 20 + N-acetyl-D-glucosamine  (e org1)
   Genes: 226186.12.peg.191_org1 or 226186.12.peg.456_org1 or 226186.12.peg.459_org1 or 226186.12.peg.460_org1 or 226186.12.peg.507_org1 or 226186.12.peg.1068_org1 or 226186.12.peg.1659_org1 or 226186.12.peg.1665_org1 or 226186.12.peg.2501_org1 or 226186.12.peg.2517_org1 or 226186.12.peg.3240_org1 or 226186.12.peg.3657_org1 or 226186.12.peg.3930_org1 or 226186.12.peg.4413_org1 or 226186.12.peg.4472_org1 or 226186.12.peg.4761_org1

326. Sialidase, mucin-type O-glycans, extracellular
   released mucin-type O-glycan No 101 + H2O => released mucin-type O-glycan No 58 + N-acetylneuraminate  (e org1)
   Genes: 226186.12.peg.455_org1 or 226186.12.peg.2798_org1 or 226186.12.peg.3667_org1

327. Beta-galactosidase, mucin-type O-glycans, extracellular
   released mucin-type O-glycan No 58 + H2O => released mucin-type O-glycan No 16 + D-Galactose  (e org1)
   Genes: 226186.12.peg.289_org1 or 226186.12.peg.461_org1 or 226186.12.peg.773_org1 or 226186.12.peg.1000_org1 or 226186.12.peg.1009_org1 or 226186.12.peg.1010_org1 or 226186.12.peg.1013_org1 or 226186.12.peg.1664_org1 or 226186.12.peg.1815_org1 or (226186.12.peg.2254_org1 and 226186.12.peg.2255_org1) or 226186.12.peg.2721_org1 or 226186.12.peg.2969_org1 or 226186.12.peg.3019_org1 or 226186.12.peg.3153_org1 or 226186.12.peg.3177_org1 or 226186.12.peg.3241_org1 or 226186.12.peg.3359_org1 or 226186.12.peg.3360_org1 or 226186.12.peg.3407_org1 or 226186.12.peg.3577_org1 or 226186.12.peg.3714_org1 or 226186.12.peg.4112_org1 or 226186.12.peg.4218_org1 or 226186.12.peg.4219_org1 or 226186.12.peg.4223_org1 or 226186.12.peg.4227_org1 or 226186.12.peg.4248_org1 or 226186.12.peg.4312_org1 or 226186.12.peg.4748_org1 or 226186.12.peg.4765_org1

328. Sialidase, mucin-type O-glycans, extracellular
   released mucin-type O-glycan No 8 + H2O => released mucin-type O-glycan No 132 + N-acetylneuraminate  (e org1)
   Genes: 226186.12.peg.455_org1 or 226186.12.peg.2798_org1 or 226186.12.peg.3667_org1

329. Sialidase, mucin-type O-glycans, extracellular
   released mucin-type O-glycan No 132 + H2O => released mucin-type O-glycan No 58 + N-acetylneuraminate  (e org1)
   Genes: 226186.12.peg.455_org1 or 226186.12.peg.2798_org1 or 226186.12.peg.3667_org1

330. Alpha-L-fucosidase, mucin-type O-glycans, extracellular
   released mucin-type O-glycan No 60 + H2O => released mucin-type O-glycan No 102 + L-fucose  (e org1)
   Genes: 226186.12.peg.1663_org1 or 226186.12.peg.1891_org1 or 226186.12.peg.2256_org1 or 226186.12.peg.3020_org1 or 226186.12.peg.3725_org1 or 226186.12.peg.3861_org1 or 226186.12.peg.4021_org1 or 226186.12.peg.4203_org1 or 226186.12.peg.4792_org1

331. Beta-galactosidase, mucin-type O-glycans, extracellular
   released mucin-type O-glycan No 102 + H2O => released mucin-type O-glycan No 181 + D-Galactose  (e org1)
   Genes: 226186.12.peg.289_org1 or 226186.12.peg.461_org1 or 226186.12.peg.773_org1 or 226186.12.peg.1000_org1 or 226186.12.peg.1009_org1 or 226186.12.peg.1010_org1 or 226186.12.peg.1013_org1 or 226186.12.peg.1664_org1 or 226186.12.peg.1815_org1 or (226186.12.peg.2254_org1 and 226186.12.peg.2255_org1) or 226186.12.peg.2721_org1 or 226186.12.peg.2969_org1 or 226186.12.peg.3019_org1 or 226186.12.peg.3153_org1 or 226186.12.peg.3177_org1 or 226186.12.peg.3241_org1 or 226186.12.peg.3359_org1 or 226186.12.peg.3360_org1 or 226186.12.peg.3407_org1 or 226186.12.peg.3577_org1 or 226186.12.peg.3714_org1 or 226186.12.peg.4112_org1 or 226186.12.peg.4218_org1 or 226186.12.peg.4219_org1 or 226186.12.peg.4223_org1 or 226186.12.peg.4227_org1 or 226186.12.peg.4248_org1 or 226186.12.peg.4312_org1 or 226186.12.peg.4748_org1 or 226186.12.peg.4765_org1

332. Beta-N-acetylhexosaminidase, mucin-type O-glycans, extracellular
   released mucin-type O-glycan No 181 + H2O => released mucin-type O-glycan No 192 + N-acetyl-D-glucosamine  (e org1)
   Genes: 226186.12.peg.191_org1 or 226186.12.peg.456_org1 or 226186.12.peg.459_org1 or 226186.12.peg.460_org1 or 226186.12.peg.507_org1 or 226186.12.peg.1068_org1 or 226186.12.peg.1659_org1 or 226186.12.peg.1665_org1 or 226186.12.peg.2501_org1 or 226186.12.peg.2517_org1 or 226186.12.peg.3240_org1 or 226186.12.peg.3657_org1 or 226186.12.peg.3930_org1 or 226186.12.peg.4413_org1 or 226186.12.peg.4472_org1 or 226186.12.peg.4761_org1

333. Sialidase, mucin-type O-glycans, extracellular
   released mucin-type O-glycan No 192 + H2O => released mucin-type O-glycan No 190 + N-acetylneuraminate  (e org1)
   Genes: 226186.12.peg.455_org1 or 226186.12.peg.2798_org1 or 226186.12.peg.3667_org1

334. Sialidase, mucin-type O-glycans, extracellular
   released mucin-type O-glycan No 190 + H2O => released mucin-type O-glycan No 193 + N-acetylneuraminate  (e org1)
   Genes: 226186.12.peg.455_org1 or 226186.12.peg.2798_org1 or 226186.12.peg.3667_org1

335. Sialidase, mucin-type O-glycans, extracellular
   released mucin-type O-glycan No 192 + H2O => released mucin-type O-glycan No 191 + N-acetylneuraminate  (e org1)
   Genes: 226186.12.peg.455_org1 or 226186.12.peg.2798_org1 or 226186.12.peg.3667_org1

336. Sialidase, mucin-type O-glycans, extracellular
   released mucin-type O-glycan No 191 + H2O => released mucin-type O-glycan No 193 + N-acetylneuraminate  (e org1)
   Genes: 226186.12.peg.455_org1 or 226186.12.peg.2798_org1 or 226186.12.peg.3667_org1

337. Sialidase, mucin-type O-glycans, extracellular
   released mucin-type O-glycan No 181 + H2O => released mucin-type O-glycan No 168 + N-acetylneuraminate  (e org1)
   Genes: 226186.12.peg.455_org1 or 226186.12.peg.2798_org1 or 226186.12.peg.3667_org1

338. Beta-N-acetylhexosaminidase, mucin-type O-glycans, extracellular
   released mucin-type O-glycan No 168 + H2O => released mucin-type O-glycan No 190 + N-acetyl-D-glucosamine  (e org1)
   Genes: 226186.12.peg.191_org1 or 226186.12.peg.456_org1 or 226186.12.peg.459_org1 or 226186.12.peg.460_org1 or 226186.12.peg.507_org1 or 226186.12.peg.1068_org1 or 226186.12.peg.1659_org1 or 226186.12.peg.1665_org1 or 226186.12.peg.2501_org1 or 226186.12.peg.2517_org1 or 226186.12.peg.3240_org1 or 226186.12.peg.3657_org1 or 226186.12.peg.3930_org1 or 226186.12.peg.4413_org1 or 226186.12.peg.4472_org1 or 226186.12.peg.4761_org1

339. Sialidase, mucin-type O-glycans, extracellular
   released mucin-type O-glycan No 168 + H2O => released mucin-type O-glycan No 171 + N-acetylneuraminate  (e org1)
   Genes: 226186.12.peg.455_org1 or 226186.12.peg.2798_org1 or 226186.12.peg.3667_org1

340. Beta-N-acetylhexosaminidase, mucin-type O-glycans, extracellular
   released mucin-type O-glycan No 171 + H2O => released mucin-type O-glycan No 193 + N-acetyl-D-glucosamine  (e org1)
   Genes: 226186.12.peg.191_org1 or 226186.12.peg.456_org1 or 226186.12.peg.459_org1 or 226186.12.peg.460_org1 or 226186.12.peg.507_org1 or 226186.12.peg.1068_org1 or 226186.12.peg.1659_org1 or 226186.12.peg.1665_org1 or 226186.12.peg.2501_org1 or 226186.12.peg.2517_org1 or 226186.12.peg.3240_org1 or 226186.12.peg.3657_org1 or 226186.12.peg.3930_org1 or 226186.12.peg.4413_org1 or 226186.12.peg.4472_org1 or 226186.12.peg.4761_org1

341. Sialidase, mucin-type O-glycans, extracellular
   released mucin-type O-glycan No 181 + H2O => released mucin-type O-glycan No 169 + N-acetylneuraminate  (e org1)
   Genes: 226186.12.peg.455_org1 or 226186.12.peg.2798_org1 or 226186.12.peg.3667_org1

342. Beta-N-acetylhexosaminidase, mucin-type O-glycans, extracellular
   released mucin-type O-glycan No 169 + H2O => released mucin-type O-glycan No 191 + N-acetyl-D-glucosamine  (e org1)
   Genes: 226186.12.peg.191_org1 or 226186.12.peg.456_org1 or 226186.12.peg.459_org1 or 226186.12.peg.460_org1 or 226186.12.peg.507_org1 or 226186.12.peg.1068_org1 or 226186.12.peg.1659_org1 or 226186.12.peg.1665_org1 or 226186.12.peg.2501_org1 or 226186.12.peg.2517_org1 or 226186.12.peg.3240_org1 or 226186.12.peg.3657_org1 or 226186.12.peg.3930_org1 or 226186.12.peg.4413_org1 or 226186.12.peg.4472_org1 or 226186.12.peg.4761_org1

343. Sialidase, mucin-type O-glycans, extracellular
   released mucin-type O-glycan No 169 + H2O => released mucin-type O-glycan No 171 + N-acetylneuraminate  (e org1)
   Genes: 226186.12.peg.455_org1 or 226186.12.peg.2798_org1 or 226186.12.peg.3667_org1

344. Sialidase, mucin-type O-glycans, extracellular
   released mucin-type O-glycan No 102 + H2O => released mucin-type O-glycan No 130 + N-acetylneuraminate  (e org1)
   Genes: 226186.12.peg.455_org1 or 226186.12.peg.2798_org1 or 226186.12.peg.3667_org1

345. Beta-galactosidase, mucin-type O-glycans, extracellular
   released mucin-type O-glycan No 130 + H2O => released mucin-type O-glycan No 168 + D-Galactose  (e org1)
   Genes: 226186.12.peg.289_org1 or 226186.12.peg.461_org1 or 226186.12.peg.773_org1 or 226186.12.peg.1000_org1 or 226186.12.peg.1009_org1 or 226186.12.peg.1010_org1 or 226186.12.peg.1013_org1 or 226186.12.peg.1664_org1 or 226186.12.peg.1815_org1 or (226186.12.peg.2254_org1 and 226186.12.peg.2255_org1) or 226186.12.peg.2721_org1 or 226186.12.peg.2969_org1 or 226186.12.peg.3019_org1 or 226186.12.peg.3153_org1 or 226186.12.peg.3177_org1 or 226186.12.peg.3241_org1 or 226186.12.peg.3359_org1 or 226186.12.peg.3360_org1 or 226186.12.peg.3407_org1 or 226186.12.peg.3577_org1 or 226186.12.peg.3714_org1 or 226186.12.peg.4112_org1 or 226186.12.peg.4218_org1 or 226186.12.peg.4219_org1 or 226186.12.peg.4223_org1 or 226186.12.peg.4227_org1 or 226186.12.peg.4248_org1 or 226186.12.peg.4312_org1 or 226186.12.peg.4748_org1 or 226186.12.peg.4765_org1

346. Sialidase, mucin-type O-glycans, extracellular
   released mucin-type O-glycan No 130 + H2O => released mucin-type O-glycan No 57 + N-acetylneuraminate  (e org1)
   Genes: 226186.12.peg.455_org1 or 226186.12.peg.2798_org1 or 226186.12.peg.3667_org1

347. Beta-galactosidase, mucin-type O-glycans, extracellular
   released mucin-type O-glycan No 57 + H2O => released mucin-type O-glycan No 171 + D-Galactose  (e org1)
   Genes: 226186.12.peg.289_org1 or 226186.12.peg.461_org1 or 226186.12.peg.773_org1 or 226186.12.peg.1000_org1 or 226186.12.peg.1009_org1 or 226186.12.peg.1010_org1 or 226186.12.peg.1013_org1 or 226186.12.peg.1664_org1 or 226186.12.peg.1815_org1 or (226186.12.peg.2254_org1 and 226186.12.peg.2255_org1) or 226186.12.peg.2721_org1 or 226186.12.peg.2969_org1 or 226186.12.peg.3019_org1 or 226186.12.peg.3153_org1 or 226186.12.peg.3177_org1 or 226186.12.peg.3241_org1 or 226186.12.peg.3359_org1 or 226186.12.peg.3360_org1 or 226186.12.peg.3407_org1 or 226186.12.peg.3577_org1 or 226186.12.peg.3714_org1 or 226186.12.peg.4112_org1 or 226186.12.peg.4218_org1 or 226186.12.peg.4219_org1 or 226186.12.peg.4223_org1 or 226186.12.peg.4227_org1 or 226186.12.peg.4248_org1 or 226186.12.peg.4312_org1 or 226186.12.peg.4748_org1 or 226186.12.peg.4765_org1

348. Sialidase, mucin-type O-glycans, extracellular
   released mucin-type O-glycan No 102 + H2O => released mucin-type O-glycan No 131 + N-acetylneuraminate  (e org1)
   Genes: 226186.12.peg.455_org1 or 226186.12.peg.2798_org1 or 226186.12.peg.3667_org1

349. Beta-galactosidase, mucin-type O-glycans, extracellular
   released mucin-type O-glycan No 131 + H2O => released mucin-type O-glycan No 169 + D-Galactose  (e org1)
   Genes: 226186.12.peg.289_org1 or 226186.12.peg.461_org1 or 226186.12.peg.773_org1 or 226186.12.peg.1000_org1 or 226186.12.peg.1009_org1 or 226186.12.peg.1010_org1 or 226186.12.peg.1013_org1 or 226186.12.peg.1664_org1 or 226186.12.peg.1815_org1 or (226186.12.peg.2254_org1 and 226186.12.peg.2255_org1) or 226186.12.peg.2721_org1 or 226186.12.peg.2969_org1 or 226186.12.peg.3019_org1 or 226186.12.peg.3153_org1 or 226186.12.peg.3177_org1 or 226186.12.peg.3241_org1 or 226186.12.peg.3359_org1 or 226186.12.peg.3360_org1 or 226186.12.peg.3407_org1 or 226186.12.peg.3577_org1 or 226186.12.peg.3714_org1 or 226186.12.peg.4112_org1 or 226186.12.peg.4218_org1 or 226186.12.peg.4219_org1 or 226186.12.peg.4223_org1 or 226186.12.peg.4227_org1 or 226186.12.peg.4248_org1 or 226186.12.peg.4312_org1 or 226186.12.peg.4748_org1 or 226186.12.peg.4765_org1

350. Sialidase, mucin-type O-glycans, extracellular
   released mucin-type O-glycan No 131 + H2O => released mucin-type O-glycan No 57 + N-acetylneuraminate  (e org1)
   Genes: 226186.12.peg.455_org1 or 226186.12.peg.2798_org1 or 226186.12.peg.3667_org1

351. Alpha-L-fucosidase, mucin-type O-glycans, extracellular
   released mucin-type O-glycan No 63 + H2O => released mucin-type O-glycan No 81 + L-fucose  (e org1)
   Genes: 226186.12.peg.1663_org1 or 226186.12.peg.1891_org1 or 226186.12.peg.2256_org1 or 226186.12.peg.3020_org1 or 226186.12.peg.3725_org1 or 226186.12.peg.3861_org1 or 226186.12.peg.4021_org1 or 226186.12.peg.4203_org1 or 226186.12.peg.4792_org1

352. Beta-galactosidase, mucin-type O-glycans, extracellular
   released mucin-type O-glycan No 81 + H2O => released mucin-type O-glycan No 152 + D-Galactose  (e org1)
   Genes: 226186.12.peg.289_org1 or 226186.12.peg.461_org1 or 226186.12.peg.773_org1 or 226186.12.peg.1000_org1 or 226186.12.peg.1009_org1 or 226186.12.peg.1010_org1 or 226186.12.peg.1013_org1 or 226186.12.peg.1664_org1 or 226186.12.peg.1815_org1 or (226186.12.peg.2254_org1 and 226186.12.peg.2255_org1) or 226186.12.peg.2721_org1 or 226186.12.peg.2969_org1 or 226186.12.peg.3019_org1 or 226186.12.peg.3153_org1 or 226186.12.peg.3177_org1 or 226186.12.peg.3241_org1 or 226186.12.peg.3359_org1 or 226186.12.peg.3360_org1 or 226186.12.peg.3407_org1 or 226186.12.peg.3577_org1 or 226186.12.peg.3714_org1 or 226186.12.peg.4112_org1 or 226186.12.peg.4218_org1 or 226186.12.peg.4219_org1 or 226186.12.peg.4223_org1 or 226186.12.peg.4227_org1 or 226186.12.peg.4248_org1 or 226186.12.peg.4312_org1 or 226186.12.peg.4748_org1 or 226186.12.peg.4765_org1

353. Beta-N-acetylhexosaminidase, mucin-type O-glycans, extracellular
   released mucin-type O-glycan No 152 + H2O => released mucin-type O-glycan No 10 + N-acetyl-D-glucosamine  (e org1)
   Genes: 226186.12.peg.191_org1 or 226186.12.peg.456_org1 or 226186.12.peg.459_org1 or 226186.12.peg.460_org1 or 226186.12.peg.507_org1 or 226186.12.peg.1068_org1 or 226186.12.peg.1659_org1 or 226186.12.peg.1665_org1 or 226186.12.peg.2501_org1 or 226186.12.peg.2517_org1 or 226186.12.peg.3240_org1 or 226186.12.peg.3657_org1 or 226186.12.peg.3930_org1 or 226186.12.peg.4413_org1 or 226186.12.peg.4472_org1 or 226186.12.peg.4761_org1

354. Sialidase, mucin-type O-glycans, extracellular
   released mucin-type O-glycan No 10 + H2O => released mucin-type O-glycan No 3 + N-acetylneuraminate  (e org1)
   Genes: 226186.12.peg.455_org1 or 226186.12.peg.2798_org1 or 226186.12.peg.3667_org1

355. Beta-galactosidase, mucin-type O-glycans, extracellular
   released mucin-type O-glycan No 3 + H2O => released mucin-type O-glycan No 2 + D-Galactose  (e org1)
   Genes: 226186.12.peg.289_org1 or 226186.12.peg.461_org1 or 226186.12.peg.773_org1 or 226186.12.peg.1000_org1 or 226186.12.peg.1009_org1 or 226186.12.peg.1010_org1 or 226186.12.peg.1013_org1 or 226186.12.peg.1664_org1 or 226186.12.peg.1815_org1 or (226186.12.peg.2254_org1 and 226186.12.peg.2255_org1) or 226186.12.peg.2721_org1 or 226186.12.peg.2969_org1 or 226186.12.peg.3019_org1 or 226186.12.peg.3153_org1 or 226186.12.peg.3177_org1 or 226186.12.peg.3241_org1 or 226186.12.peg.3359_org1 or 226186.12.peg.3360_org1 or 226186.12.peg.3407_org1 or 226186.12.peg.3577_org1 or 226186.12.peg.3714_org1 or 226186.12.peg.4112_org1 or 226186.12.peg.4218_org1 or 226186.12.peg.4219_org1 or 226186.12.peg.4223_org1 or 226186.12.peg.4227_org1 or 226186.12.peg.4248_org1 or 226186.12.peg.4312_org1 or 226186.12.peg.4748_org1 or 226186.12.peg.4765_org1

356. Beta-N-acetylhexosaminidase, mucin-type O-glycans, extracellular
   released mucin-type O-glycan No 2 + H2O => N-acetyl-D-glucosamine + Alpha-2,6-N-acetylneuraminate-N-acetylgalactosamine  (e org1)
   Genes: 226186.12.peg.191_org1 or 226186.12.peg.456_org1 or 226186.12.peg.459_org1 or 226186.12.peg.460_org1 or 226186.12.peg.507_org1 or 226186.12.peg.1068_org1 or 226186.12.peg.1659_org1 or 226186.12.peg.1665_org1 or 226186.12.peg.2501_org1 or 226186.12.peg.2517_org1 or 226186.12.peg.3240_org1 or 226186.12.peg.3657_org1 or 226186.12.peg.3930_org1 or 226186.12.peg.4413_org1 or 226186.12.peg.4472_org1 or 226186.12.peg.4761_org1

357. Sialidase, mucin-type O-glycans, extracellular
   released mucin-type O-glycan No 2 + H2O => N-acetylneuraminate + Beta-1,3-N-acetylglucosamine-N-acetylgalactosamine  (e org1)
   Genes: 226186.12.peg.455_org1 or 226186.12.peg.2798_org1 or 226186.12.peg.3667_org1

358. Sialidase, mucin-type O-glycans, extracellular
   released mucin-type O-glycan No 3 + H2O => released mucin-type O-glycan No 12 + N-acetylneuraminate  (e org1)
   Genes: 226186.12.peg.455_org1 or 226186.12.peg.2798_org1 or 226186.12.peg.3667_org1

359. Beta-galactosidase, mucin-type O-glycans, extracellular
   released mucin-type O-glycan No 12 + H2O => Beta-1,3-N-acetylglucosamine-N-acetylgalactosamine + D-Galactose  (e org1)
   Genes: 226186.12.peg.289_org1 or 226186.12.peg.461_org1 or 226186.12.peg.773_org1 or 226186.12.peg.1000_org1 or 226186.12.peg.1009_org1 or 226186.12.peg.1010_org1 or 226186.12.peg.1013_org1 or 226186.12.peg.1664_org1 or 226186.12.peg.1815_org1 or (226186.12.peg.2254_org1 and 226186.12.peg.2255_org1) or 226186.12.peg.2721_org1 or 226186.12.peg.2969_org1 or 226186.12.peg.3019_org1 or 226186.12.peg.3153_org1 or 226186.12.peg.3177_org1 or 226186.12.peg.3241_org1 or 226186.12.peg.3359_org1 or 226186.12.peg.3360_org1 or 226186.12.peg.3407_org1 or 226186.12.peg.3577_org1 or 226186.12.peg.3714_org1 or 226186.12.peg.4112_org1 or 226186.12.peg.4218_org1 or 226186.12.peg.4219_org1 or 226186.12.peg.4223_org1 or 226186.12.peg.4227_org1 or 226186.12.peg.4248_org1 or 226186.12.peg.4312_org1 or 226186.12.peg.4748_org1 or 226186.12.peg.4765_org1

360. Sialidase, mucin-type O-glycans, extracellular
   released mucin-type O-glycan No 10 + H2O => released mucin-type O-glycan No 116 + N-acetylneuraminate  (e org1)
   Genes: 226186.12.peg.455_org1 or 226186.12.peg.2798_org1 or 226186.12.peg.3667_org1

361. Sialidase, mucin-type O-glycans, extracellular
   released mucin-type O-glycan No 116 + H2O => released mucin-type O-glycan No 12 + N-acetylneuraminate  (e org1)
   Genes: 226186.12.peg.455_org1 or 226186.12.peg.2798_org1 or 226186.12.peg.3667_org1

362. Sialidase, mucin-type O-glycans, extracellular
   released mucin-type O-glycan No 152 + H2O => released mucin-type O-glycan No 150 + N-acetylneuraminate  (e org1)
   Genes: 226186.12.peg.455_org1 or 226186.12.peg.2798_org1 or 226186.12.peg.3667_org1

363. Beta-N-acetylhexosaminidase, mucin-type O-glycans, extracellular
   released mucin-type O-glycan No 150 + H2O => released mucin-type O-glycan No 116 + N-acetyl-D-glucosamine  (e org1)
   Genes: 226186.12.peg.191_org1 or 226186.12.peg.456_org1 or 226186.12.peg.459_org1 or 226186.12.peg.460_org1 or 226186.12.peg.507_org1 or 226186.12.peg.1068_org1 or 226186.12.peg.1659_org1 or 226186.12.peg.1665_org1 or 226186.12.peg.2501_org1 or 226186.12.peg.2517_org1 or 226186.12.peg.3240_org1 or 226186.12.peg.3657_org1 or 226186.12.peg.3930_org1 or 226186.12.peg.4413_org1 or 226186.12.peg.4472_org1 or 226186.12.peg.4761_org1

364. Sialidase, mucin-type O-glycans, extracellular
   released mucin-type O-glycan No 150 + H2O => released mucin-type O-glycan No 13 + N-acetylneuraminate  (e org1)
   Genes: 226186.12.peg.455_org1 or 226186.12.peg.2798_org1 or 226186.12.peg.3667_org1

365. Beta-N-acetylhexosaminidase, mucin-type O-glycans, extracellular
   released mucin-type O-glycan No 13 + H2O => released mucin-type O-glycan No 12 + N-acetyl-D-glucosamine  (e org1)
   Genes: 226186.12.peg.191_org1 or 226186.12.peg.456_org1 or 226186.12.peg.459_org1 or 226186.12.peg.460_org1 or 226186.12.peg.507_org1 or 226186.12.peg.1068_org1 or 226186.12.peg.1659_org1 or 226186.12.peg.1665_org1 or 226186.12.peg.2501_org1 or 226186.12.peg.2517_org1 or 226186.12.peg.3240_org1 or 226186.12.peg.3657_org1 or 226186.12.peg.3930_org1 or 226186.12.peg.4413_org1 or 226186.12.peg.4472_org1 or 226186.12.peg.4761_org1

366. Sialidase, mucin-type O-glycans, extracellular
   released mucin-type O-glycan No 152 + H2O => released mucin-type O-glycan No 151 + N-acetylneuraminate  (e org1)
   Genes: 226186.12.peg.455_org1 or 226186.12.peg.2798_org1 or 226186.12.peg.3667_org1

367. Beta-N-acetylhexosaminidase, mucin-type O-glycans, extracellular
   released mucin-type O-glycan No 151 + H2O => released mucin-type O-glycan No 3 + N-acetyl-D-glucosamine  (e org1)
   Genes: 226186.12.peg.191_org1 or 226186.12.peg.456_org1 or 226186.12.peg.459_org1 or 226186.12.peg.460_org1 or 226186.12.peg.507_org1 or 226186.12.peg.1068_org1 or 226186.12.peg.1659_org1 or 226186.12.peg.1665_org1 or 226186.12.peg.2501_org1 or 226186.12.peg.2517_org1 or 226186.12.peg.3240_org1 or 226186.12.peg.3657_org1 or 226186.12.peg.3930_org1 or 226186.12.peg.4413_org1 or 226186.12.peg.4472_org1 or 226186.12.peg.4761_org1

368. Sialidase, mucin-type O-glycans, extracellular
   released mucin-type O-glycan No 151 + H2O => released mucin-type O-glycan No 13 + N-acetylneuraminate  (e org1)
   Genes: 226186.12.peg.455_org1 or 226186.12.peg.2798_org1 or 226186.12.peg.3667_org1

369. Sialidase, mucin-type O-glycans, extracellular
   released mucin-type O-glycan No 81 + H2O => released mucin-type O-glycan No 120 + N-acetylneuraminate  (e org1)
   Genes: 226186.12.peg.455_org1 or 226186.12.peg.2798_org1 or 226186.12.peg.3667_org1

370. Beta-galactosidase, mucin-type O-glycans, extracellular
   released mucin-type O-glycan No 120 + H2O => released mucin-type O-glycan No 150 + D-Galactose  (e org1)
   Genes: 226186.12.peg.289_org1 or 226186.12.peg.461_org1 or 226186.12.peg.773_org1 or 226186.12.peg.1000_org1 or 226186.12.peg.1009_org1 or 226186.12.peg.1010_org1 or 226186.12.peg.1013_org1 or 226186.12.peg.1664_org1 or 226186.12.peg.1815_org1 or (226186.12.peg.2254_org1 and 226186.12.peg.2255_org1) or 226186.12.peg.2721_org1 or 226186.12.peg.2969_org1 or 226186.12.peg.3019_org1 or 226186.12.peg.3153_org1 or 226186.12.peg.3177_org1 or 226186.12.peg.3241_org1 or 226186.12.peg.3359_org1 or 226186.12.peg.3360_org1 or 226186.12.peg.3407_org1 or 226186.12.peg.3577_org1 or 226186.12.peg.3714_org1 or 226186.12.peg.4112_org1 or 226186.12.peg.4218_org1 or 226186.12.peg.4219_org1 or 226186.12.peg.4223_org1 or 226186.12.peg.4227_org1 or 226186.12.peg.4248_org1 or 226186.12.peg.4312_org1 or 226186.12.peg.4748_org1 or 226186.12.peg.4765_org1

371. Sialidase, mucin-type O-glycans, extracellular
   released mucin-type O-glycan No 120 + H2O => released mucin-type O-glycan No 14 + N-acetylneuraminate  (e org1)
   Genes: 226186.12.peg.455_org1 or 226186.12.peg.2798_org1 or 226186.12.peg.3667_org1

372. Beta-galactosidase, mucin-type O-glycans, extracellular
   released mucin-type O-glycan No 14 + H2O => released mucin-type O-glycan No 13 + D-Galactose  (e org1)
   Genes: 226186.12.peg.289_org1 or 226186.12.peg.461_org1 or 226186.12.peg.773_org1 or 226186.12.peg.1000_org1 or 226186.12.peg.1009_org1 or 226186.12.peg.1010_org1 or 226186.12.peg.1013_org1 or 226186.12.peg.1664_org1 or 226186.12.peg.1815_org1 or (226186.12.peg.2254_org1 and 226186.12.peg.2255_org1) or 226186.12.peg.2721_org1 or 226186.12.peg.2969_org1 or 226186.12.peg.3019_org1 or 226186.12.peg.3153_org1 or 226186.12.peg.3177_org1 or 226186.12.peg.3241_org1 or 226186.12.peg.3359_org1 or 226186.12.peg.3360_org1 or 226186.12.peg.3407_org1 or 226186.12.peg.3577_org1 or 226186.12.peg.3714_org1 or 226186.12.peg.4112_org1 or 226186.12.peg.4218_org1 or 226186.12.peg.4219_org1 or 226186.12.peg.4223_org1 or 226186.12.peg.4227_org1 or 226186.12.peg.4248_org1 or 226186.12.peg.4312_org1 or 226186.12.peg.4748_org1 or 226186.12.peg.4765_org1

373. Sialidase, mucin-type O-glycans, extracellular
   released mucin-type O-glycan No 81 + H2O => released mucin-type O-glycan No 4 + N-acetylneuraminate  (e org1)
   Genes: 226186.12.peg.455_org1 or 226186.12.peg.2798_org1 or 226186.12.peg.3667_org1

374. Beta-galactosidase, mucin-type O-glycans, extracellular
   released mucin-type O-glycan No 4 + H2O => released mucin-type O-glycan No 151 + D-Galactose  (e org1)
   Genes: 226186.12.peg.289_org1 or 226186.12.peg.461_org1 or 226186.12.peg.773_org1 or 226186.12.peg.1000_org1 or 226186.12.peg.1009_org1 or 226186.12.peg.1010_org1 or 226186.12.peg.1013_org1 or 226186.12.peg.1664_org1 or 226186.12.peg.1815_org1 or (226186.12.peg.2254_org1 and 226186.12.peg.2255_org1) or 226186.12.peg.2721_org1 or 226186.12.peg.2969_org1 or 226186.12.peg.3019_org1 or 226186.12.peg.3153_org1 or 226186.12.peg.3177_org1 or 226186.12.peg.3241_org1 or 226186.12.peg.3359_org1 or 226186.12.peg.3360_org1 or 226186.12.peg.3407_org1 or 226186.12.peg.3577_org1 or 226186.12.peg.3714_org1 or 226186.12.peg.4112_org1 or 226186.12.peg.4218_org1 or 226186.12.peg.4219_org1 or 226186.12.peg.4223_org1 or 226186.12.peg.4227_org1 or 226186.12.peg.4248_org1 or 226186.12.peg.4312_org1 or 226186.12.peg.4748_org1 or 226186.12.peg.4765_org1

375. Sialidase, mucin-type O-glycans, extracellular
   released mucin-type O-glycan No 4 + H2O => released mucin-type O-glycan No 14 + N-acetylneuraminate  (e org1)
   Genes: 226186.12.peg.455_org1 or 226186.12.peg.2798_org1 or 226186.12.peg.3667_org1

376. Alpha-L-fucosidase, mucin-type O-glycans, extracellular
   released mucin-type O-glycan No 67 + H2O => released mucin-type O-glycan No 65 + L-fucose  (e org1)
   Genes: 226186.12.peg.1663_org1 or 226186.12.peg.1891_org1 or 226186.12.peg.2256_org1 or 226186.12.peg.3020_org1 or 226186.12.peg.3725_org1 or 226186.12.peg.3861_org1 or 226186.12.peg.4021_org1 or 226186.12.peg.4203_org1 or 226186.12.peg.4792_org1

377. Beta-galactosidase, mucin-type O-glycans, extracellular
   released mucin-type O-glycan No 65 + H2O => released mucin-type O-glycan No 178 + D-Galactose  (e org1)
   Genes: 226186.12.peg.289_org1 or 226186.12.peg.461_org1 or 226186.12.peg.773_org1 or 226186.12.peg.1000_org1 or 226186.12.peg.1009_org1 or 226186.12.peg.1010_org1 or 226186.12.peg.1013_org1 or 226186.12.peg.1664_org1 or 226186.12.peg.1815_org1 or (226186.12.peg.2254_org1 and 226186.12.peg.2255_org1) or 226186.12.peg.2721_org1 or 226186.12.peg.2969_org1 or 226186.12.peg.3019_org1 or 226186.12.peg.3153_org1 or 226186.12.peg.3177_org1 or 226186.12.peg.3241_org1 or 226186.12.peg.3359_org1 or 226186.12.peg.3360_org1 or 226186.12.peg.3407_org1 or 226186.12.peg.3577_org1 or 226186.12.peg.3714_org1 or 226186.12.peg.4112_org1 or 226186.12.peg.4218_org1 or 226186.12.peg.4219_org1 or 226186.12.peg.4223_org1 or 226186.12.peg.4227_org1 or 226186.12.peg.4248_org1 or 226186.12.peg.4312_org1 or 226186.12.peg.4748_org1 or 226186.12.peg.4765_org1

378. Beta-N-acetylhexosaminidase, mucin-type O-glycans, extracellular
   released mucin-type O-glycan No 178 + H2O => released mucin-type O-glycan No 188 + N-acetyl-D-glucosamine  (e org1)
   Genes: 226186.12.peg.191_org1 or 226186.12.peg.456_org1 or 226186.12.peg.459_org1 or 226186.12.peg.460_org1 or 226186.12.peg.507_org1 or 226186.12.peg.1068_org1 or 226186.12.peg.1659_org1 or 226186.12.peg.1665_org1 or 226186.12.peg.2501_org1 or 226186.12.peg.2517_org1 or 226186.12.peg.3240_org1 or 226186.12.peg.3657_org1 or 226186.12.peg.3930_org1 or 226186.12.peg.4413_org1 or 226186.12.peg.4472_org1 or 226186.12.peg.4761_org1

379. Sialidase, mucin-type O-glycans, extracellular
   released mucin-type O-glycan No 188 + H2O => released mucin-type O-glycan No 186 + N-acetylneuraminate  (e org1)
   Genes: 226186.12.peg.455_org1 or 226186.12.peg.2798_org1 or 226186.12.peg.3667_org1

380. Sialidase, mucin-type O-glycans, extracellular
   released mucin-type O-glycan No 186 + H2O => released mucin-type O-glycan No 189 + N-acetylneuraminate  (e org1)
   Genes: 226186.12.peg.455_org1 or 226186.12.peg.2798_org1 or 226186.12.peg.3667_org1

381. Sialidase, mucin-type O-glycans, extracellular
   released mucin-type O-glycan No 188 + H2O => released mucin-type O-glycan No 187 + N-acetylneuraminate  (e org1)
   Genes: 226186.12.peg.455_org1 or 226186.12.peg.2798_org1 or 226186.12.peg.3667_org1

382. Sialidase, mucin-type O-glycans, extracellular
   released mucin-type O-glycan No 187 + H2O => released mucin-type O-glycan No 189 + N-acetylneuraminate  (e org1)
   Genes: 226186.12.peg.455_org1 or 226186.12.peg.2798_org1 or 226186.12.peg.3667_org1

383. Sialidase, mucin-type O-glycans, extracellular
   released mucin-type O-glycan No 178 + H2O => released mucin-type O-glycan No 164 + N-acetylneuraminate  (e org1)
   Genes: 226186.12.peg.455_org1 or 226186.12.peg.2798_org1 or 226186.12.peg.3667_org1

384. Beta-galactosidase, mucin-type O-glycans, extracellular
   released mucin-type O-glycan No 164 + H2O => released mucin-type O-glycan No 174 + D-Galactose  (e org1)
   Genes: 226186.12.peg.289_org1 or 226186.12.peg.461_org1 or 226186.12.peg.773_org1 or 226186.12.peg.1000_org1 or 226186.12.peg.1009_org1 or 226186.12.peg.1010_org1 or 226186.12.peg.1013_org1 or 226186.12.peg.1664_org1 or 226186.12.peg.1815_org1 or (226186.12.peg.2254_org1 and 226186.12.peg.2255_org1) or 226186.12.peg.2721_org1 or 226186.12.peg.2969_org1 or 226186.12.peg.3019_org1 or 226186.12.peg.3153_org1 or 226186.12.peg.3177_org1 or 226186.12.peg.3241_org1 or 226186.12.peg.3359_org1 or 226186.12.peg.3360_org1 or 226186.12.peg.3407_org1 or 226186.12.peg.3577_org1 or 226186.12.peg.3714_org1 or 226186.12.peg.4112_org1 or 226186.12.peg.4218_org1 or 226186.12.peg.4219_org1 or 226186.12.peg.4223_org1 or 226186.12.peg.4227_org1 or 226186.12.peg.4248_org1 or 226186.12.peg.4312_org1 or 226186.12.peg.4748_org1 or 226186.12.peg.4765_org1

385. Beta-N-acetylhexosaminidase, mucin-type O-glycans, extracellular
   released mucin-type O-glycan No 174 + H2O => released mucin-type O-glycan No 151 + N-acetyl-D-glucosamine  (e org1)
   Genes: 226186.12.peg.191_org1 or 226186.12.peg.456_org1 or 226186.12.peg.459_org1 or 226186.12.peg.460_org1 or 226186.12.peg.507_org1 or 226186.12.peg.1068_org1 or 226186.12.peg.1659_org1 or 226186.12.peg.1665_org1 or 226186.12.peg.2501_org1 or 226186.12.peg.2517_org1 or 226186.12.peg.3240_org1 or 226186.12.peg.3657_org1 or 226186.12.peg.3930_org1 or 226186.12.peg.4413_org1 or 226186.12.peg.4472_org1 or 226186.12.peg.4761_org1

386. Beta-N-acetylhexosaminidase, mucin-type O-glycans, extracellular
   released mucin-type O-glycan No 174 + H2O => released mucin-type O-glycan No 183 + N-acetyl-D-glucosamine  (e org1)
   Genes: 226186.12.peg.191_org1 or 226186.12.peg.456_org1 or 226186.12.peg.459_org1 or 226186.12.peg.460_org1 or 226186.12.peg.507_org1 or 226186.12.peg.1068_org1 or 226186.12.peg.1659_org1 or 226186.12.peg.1665_org1 or 226186.12.peg.2501_org1 or 226186.12.peg.2517_org1 or 226186.12.peg.3240_org1 or 226186.12.peg.3657_org1 or 226186.12.peg.3930_org1 or 226186.12.peg.4413_org1 or 226186.12.peg.4472_org1 or 226186.12.peg.4761_org1

387. Beta-N-acetylhexosaminidase, mucin-type O-glycans, extracellular
   released mucin-type O-glycan No 183 + H2O => released mucin-type O-glycan No 3 + N-acetyl-D-glucosamine  (e org1)
   Genes: 226186.12.peg.191_org1 or 226186.12.peg.456_org1 or 226186.12.peg.459_org1 or 226186.12.peg.460_org1 or 226186.12.peg.507_org1 or 226186.12.peg.1068_org1 or 226186.12.peg.1659_org1 or 226186.12.peg.1665_org1 or 226186.12.peg.2501_org1 or 226186.12.peg.2517_org1 or 226186.12.peg.3240_org1 or 226186.12.peg.3657_org1 or 226186.12.peg.3930_org1 or 226186.12.peg.4413_org1 or 226186.12.peg.4472_org1 or 226186.12.peg.4761_org1

388. Sialidase, mucin-type O-glycans, extracellular
   released mucin-type O-glycan No 183 + H2O => released mucin-type O-glycan No 185 + N-acetylneuraminate  (e org1)
   Genes: 226186.12.peg.455_org1 or 226186.12.peg.2798_org1 or 226186.12.peg.3667_org1

389. Beta-N-acetylhexosaminidase, mucin-type O-glycans, extracellular
   released mucin-type O-glycan No 185 + H2O => released mucin-type O-glycan No 12 + N-acetyl-D-glucosamine  (e org1)
   Genes: 226186.12.peg.191_org1 or 226186.12.peg.456_org1 or 226186.12.peg.459_org1 or 226186.12.peg.460_org1 or 226186.12.peg.507_org1 or 226186.12.peg.1068_org1 or 226186.12.peg.1659_org1 or 226186.12.peg.1665_org1 or 226186.12.peg.2501_org1 or 226186.12.peg.2517_org1 or 226186.12.peg.3240_org1 or 226186.12.peg.3657_org1 or 226186.12.peg.3930_org1 or 226186.12.peg.4413_org1 or 226186.12.peg.4472_org1 or 226186.12.peg.4761_org1

390. Sialidase, mucin-type O-glycans, extracellular
   released mucin-type O-glycan No 174 + H2O => released mucin-type O-glycan No 175 + N-acetylneuraminate  (e org1)
   Genes: 226186.12.peg.455_org1 or 226186.12.peg.2798_org1 or 226186.12.peg.3667_org1

391. Beta-N-acetylhexosaminidase, mucin-type O-glycans, extracellular
   released mucin-type O-glycan No 175 + H2O => released mucin-type O-glycan No 13 + N-acetyl-D-glucosamine  (e org1)
   Genes: 226186.12.peg.191_org1 or 226186.12.peg.456_org1 or 226186.12.peg.459_org1 or 226186.12.peg.460_org1 or 226186.12.peg.507_org1 or 226186.12.peg.1068_org1 or 226186.12.peg.1659_org1 or 226186.12.peg.1665_org1 or 226186.12.peg.2501_org1 or 226186.12.peg.2517_org1 or 226186.12.peg.3240_org1 or 226186.12.peg.3657_org1 or 226186.12.peg.3930_org1 or 226186.12.peg.4413_org1 or 226186.12.peg.4472_org1 or 226186.12.peg.4761_org1

392. Beta-N-acetylhexosaminidase, mucin-type O-glycans, extracellular
   released mucin-type O-glycan No 175 + H2O => released mucin-type O-glycan No 185 + N-acetyl-D-glucosamine  (e org1)
   Genes: 226186.12.peg.191_org1 or 226186.12.peg.456_org1 or 226186.12.peg.459_org1 or 226186.12.peg.460_org1 or 226186.12.peg.507_org1 or 226186.12.peg.1068_org1 or 226186.12.peg.1659_org1 or 226186.12.peg.1665_org1 or 226186.12.peg.2501_org1 or 226186.12.peg.2517_org1 or 226186.12.peg.3240_org1 or 226186.12.peg.3657_org1 or 226186.12.peg.3930_org1 or 226186.12.peg.4413_org1 or 226186.12.peg.4472_org1 or 226186.12.peg.4761_org1

393. Beta-N-acetylhexosaminidase, mucin-type O-glycans, extracellular
   released mucin-type O-glycan No 164 + H2O => released mucin-type O-glycan No 186 + N-acetyl-D-glucosamine  (e org1)
   Genes: 226186.12.peg.191_org1 or 226186.12.peg.456_org1 or 226186.12.peg.459_org1 or 226186.12.peg.460_org1 or 226186.12.peg.507_org1 or 226186.12.peg.1068_org1 or 226186.12.peg.1659_org1 or 226186.12.peg.1665_org1 or 226186.12.peg.2501_org1 or 226186.12.peg.2517_org1 or 226186.12.peg.3240_org1 or 226186.12.peg.3657_org1 or 226186.12.peg.3930_org1 or 226186.12.peg.4413_org1 or 226186.12.peg.4472_org1 or 226186.12.peg.4761_org1

Subsystem: Mucin O-glycan degradation